GECKO model of The Consensus Genome-Scale Metabolic Model of Yeast (SchubertP/DeleteriousGenes): Transport [c, g]
Organism: Saccharomyces cerevisiae S288C
19 reactions and 5 genes.

- GDP [Golgi] <-> GDP [cytoplasm]. GDP transport, no gene assigned.
- H2O [cytoplasm] <-> H2O [Golgi]. water diffusion, no gene assigned.
- H+ [cytoplasm] <-> H+ [Golgi]. H+ diffusion, no gene assigned.
- phosphate [cytoplasm] <-> phosphate [Golgi]. phosphate transport, no gene assigned.
- UDP-D-galactose [cytoplasm] + 0.295843 UDP-galactose transporter homolog 1 [cytoplasm] -> UDP-D-galactose [Golgi]. UDPgalactose transport, encoded by HUT1. PMID 11284009.
- UDP [cytoplasm] <-> UDP [Golgi]. UDP transport, no gene assigned.
- H2O [Golgi] + Ca(2+) [cytoplasm] + ATP [Golgi] + 0.812517 Calcium-transporting ATPase 1 [cytoplasm] -> H+ [Golgi] + phosphate [Golgi] + Ca(2+) [Golgi] + ADP [Golgi]. Calcium-transporting ATPase 2 (EC 3.6.3.8) (Golgi Ca(2+)-ATPase), encoded by PMR1.
- ATP [cytoplasm] + H2O [cytoplasm] + Cu2(+) [cytoplasm] + 0.853372 Copper-transporting ATPase [cytoplasm] -> ADP [cytoplasm] + H+ [cytoplasm] + phosphate [cytoplasm] + Cu2(+) [Golgi]. Copper-transporting ATPase (EC 3.6.3.54) (Cu(2+)-ATPase), encoded by CCC2.
- ceramide backbone [Golgi] -> ceramide backbone [cytoplasm]. ceramide transport, no gene assigned.
- inositol-P-ceramide backbone [Golgi] -> inositol-P-ceramide backbone [cytoplasm]. inositol-P-ceramide transport, no gene assigned.
- inositol phosphomannosylinositol phosphoceramide backbone [Golgi] -> inositol phosphomannosylinositol phosphoceramide backbone [cytoplasm]. inositol phosphomannosylinositol phosphoceramide transport, no gene assigned.
- mannosylinositol phosphorylceramide backbone [Golgi] -> mannosylinositol phosphorylceramide backbone [cytoplasm]. mannosylinositol phosphorylceramide transport, no gene assigned.
- UDP-N-acetyl-alpha-D-glucosamine [cytoplasm] <-> UDP-N-acetyl-alpha-D-glucosamine [Golgi]. UDP-N-acetyl-alpha-D-glucosamine transport, no gene assigned.
- UMP [cytoplasm] <-> UMP [Golgi]. UMP transport, no gene assigned.
- GDP-alpha-D-mannose [cytoplasm] + GMP [Golgi] + 0.287638 GDP-mannose transporter 1 [cytoplasm] -> GDP-alpha-D-mannose [Golgi] + GMP [cytoplasm]. GDP-mannose antiport, encoded by VRG4. PMID 9395539.
- GDP-alpha-D-mannose [Golgi] + 0.287638 GDP-mannose transporter 1 [cytoplasm] -> GDP-alpha-D-mannose [cytoplasm]. GDP-alpha-D-mannose transport (rev), encoded by VRG4.
- GDP-alpha-D-mannose [cytoplasm] + 0.287638 GDP-mannose transporter 1 [cytoplasm] -> GDP-alpha-D-mannose [Golgi]. GDP-alpha-D-mannose transport, encoded by VRG4.
- chloride [Golgi] + 0.680591 Anion/proton exchange transporter GEF1 [cytoplasm] -> chloride [cytoplasm]. Anion/proton exchange transporter GEF1 (CLC protein GEF1) (ClC-A) (ClC-Y1) (Voltage-gated chloride channel) [Cleaved into: GEF1 N-terminal; GEF1 C-terminal], encoded by GEF1.
- chloride [cytoplasm] + 0.680591 Anion/proton exchange transporter GEF1 [cytoplasm] -> chloride [Golgi]. Anion/proton exchange transporter GEF1 (CLC protein GEF1) (ClC-A) (ClC-Y1) (Voltage-gated chloride channel) [Cleaved into: GEF1 N-terminal; GEF1 C-terminal] (rev), encoded by GEF1.

Genes: VRG4, HUT1, PMR1, CCC2, GEF1